One subsystem of Cacetobut_824Reg (ErlonMendes/Engenharia-Quimica-MATLAB), a genome-scale metabolic model of Clostridium acetobutylicum ATCC 824: 4 reactions.
The model file names no subsystems; reactions are grouped by the subsystem or pathway that their identifiers have in BiGG, VMH, KEGG or MetaCyc, so a group may be only a fragment of its pathway.

1. UDP-N-acetylmuramoyl-L-alanyl-D-glutamyl-L-lysyl-D-alanyl-D-alanine synthetase (gamma-glutamate), EC 6.3.2.10
   ATP C10H12N5O13P3 + D-Alanyl-D-alanine + UDP-N-acetylmuramoyl-L-alanyl-gamma-D-glutamyl-L-lysine -> ADP C10H12N5O10P2 + H+ + Phosphate + UDP-N-acetylmuramoyl-L-alanyl-gamma-D-glutamyl-L-lysyl-D-alanyl-D-alanine  (cytoplasm)

2. Phospho-N-acetylmuramoyl-pentapeptide-transferase (gamma-glutamate), EC 2.7.8.13
   Undecaprenyl phosphate + UDP-N-acetylmuramoyl-L-alanyl-gamma-D-glutamyl-L-lysyl-D-alanyl-D-alanine -> UMP C9H11N2O9P + Undecaprenyl-diphospho-N-acetylmuramoyl-L-alanyl-gamma-D-glutamyl-L-lysyl-D-alanyl-D-alanine  (cytoplasm)

3. UDP N acetylmuramoyl L alanyl D glutamyl L lysyl D alanyl D alanine synthetase alpha glutamate, EC 6.3.2.10
   ATP C10H12N5O13P3 + D-Alanyl-D-alanine + UDP-N-acetylmuramoyl-L-alanyl-D-glutamyl-L-lysine -> ADP C10H12N5O10P2 + H+ + Phosphate + UDP-N-acetylmuramoyl-L-alanyl-D-glutamyl-L-lysyl-D-alanyl-D-alanine  (cytoplasm)

4. Phospho N acetylmuramoyl pentapeptide transferase alpha glutamate, EC 2.7.8.13
   Undecaprenyl phosphate + UDP-N-acetylmuramoyl-L-alanyl-D-glutamyl-L-lysyl-D-alanyl-D-alanine -> UMP C9H11N2O9P + Undecaprenyl-diphospho-N-acetylmuramoyl-L-alanyl-D-glutamyl-L-lysyl-D-alanyl-D-alanine  (cytoplasm)

Subsystem: Peptidoglycan Metabolism